S89_minglc_871_04-11-2021 (andreas-wagner-uzh/community-assembly-2022): Reactions with no subsystem (part 3 of 3)
Organism: an organism or community that the file does not name
735 reactions.

reaction | equation | compartment | EC | gene rule | PMID
ijo1366_ECOLI_513_GK1 | ATP + GMP ⇌ ADP + gdp | cytosol | - | - | -
ijo1366_ECOLI_15_CBPS | H2O + 2 ATP + L-Glutamine + hco3 → 2 ADP + Phosphate + L-Glutamate + 2 H+ + cbp | cytosol | - | - | -
ijo1366_ECOLI_454_CBMKr | ATP + CO2 + NH3 ⇌ ADP + 2 H+ + cbp | cytosol | - | - | -
Carbamoyl-phosphate:putrescine carbamoyltransferase | Putrescine + cbp ⇌ Phosphate + N-Carbamoylputrescine | cytosol | - | - | -
ijo1366_ECOLI_437_ASPCT | L-Aspartate + cbp → Phosphate + H+ + cbasp | cytosol | - | - | -
ijo1366_ECOLI_694_DHORTS | H2O + dhor-S ⇌ H+ + cbasp | cytosol | - | - | -
ijo1366_ECOLI_497_CTPS2 | H2O + ATP + L-Glutamine + UTP → ADP + Phosphate + L-Glutamate + CTP + 2 H+ | cytosol | - | - | -
ijo1366_ECOLI_650_KDOCT2 | CTP + KDO → PPi + ckdo | cytosol | - | - | -
ECOLI_640_RNTR3c | CTP + flxr → H2O + dCTP + flxso | cytosol | - | - | -
ECOLI_758_FLDR | NADPH + H+ + flxso → NADP + flxr | cytosol | - | - | -
ECOLI_485_RNTR1c | ATP + flxr → H2O + dATP + flxso | cytosol | - | - | -
ECOLI_759_RNTR2c | GTP + flxr → H2O + dGTP + flxso | cytosol | - | - | -
ECOLI_685_NTPTP1 | H2O + dGTP → Deoxyguanosine + C03279 | cytosol | - | - | -
ECOLI_546_PPK2r | ATP + PPi ⇌ ADP + C03279 | cytosol | - | - | -
ijo1366_ECOLI_469_NDPK5 | ATP + dGDP ⇌ ADP + dGTP | cytosol | - | - | -
Ribonucleoside-triphosphate reductase (GTP) (flavodoxin) | GTP + 2 H+ + 2 flxr → H2O + dGTP + 2 flxso | cytosol | - | - | -
Ribonucleoside-triphosphate reductase (UTP) (flavodoxin) | UTP + 2 H+ + 2 flxr → H2O + dutp + 2 flxso | cytosol | - | - | -
Ribonucleoside-triphosphate reductase (ATP) (flavodoxin) | ATP + 2 H+ + 2 flxr → H2O + dATP + 2 flxso | cytosol | - | - | -
ijo1366_ECOLI_311_NACODA | H2O + acg5sa → Acetate + glu5sa | cytosol | - | - | -
ijo1366_ECOLI_488_PRAIS | ATP + fpram → ADP + Phosphate + 2 H+ + air | cytosol | - | - | -
ijo1366_ECOLI_364_AMPMS2 | H2O + NAD + air → NADH + 2 for + 3 H+ + 4ampm | cytosol | - | - | -
ijo1366_ECOLI_251_PMPK | ATP + 4ampm → ADP + 2mahmp | cytosol | - | - | -
ijo1366_ECOLI_136_DPR | NADPH + H+ + 2dhp → NADP + pant-R | cytosol | - | - | -
ijo1366_ECOLI_378_PANTS | ATP + ala-B + pant-R → PPi + AMP + H+ + pnto-R | cytosol | - | - | -
ijo1366_ECOLI_545_PNTK | ATP + pnto-R → ADP + H+ + 4-phosphopantothenate | cytosol | - | - | -
ijo1366_ECOLI_32_MTHFR2 | NADH + 2 H+ + 5-10-Methylenetetrahydrofolate → NAD + 5mthf | cytosol | - | - | -
ijo1366_ECOLI_274_METS | Homocysteine + 5mthf → L-Methionine + H+ + Tetrahydrofolate | cytosol | - | - | -
ijo1366_ECOLI_905_EAR160x | NADH + H+ + tpalm2eACP → NAD + palmACP | cytosol | - | - | -
L-Threonine racemase | L-Threonine ⇌ D-Threonine | cytosol | - | - | -
D-threonine acetaldehyde-lyase (glycine-forming) | D-Threonine ⇌ Glycine + Acetaldehyde | cytosol | - | - | -
Guanidinoacetate amidohydrolase | H2O + Glycocyamine ⇌ Glycine + urea | cytosol | - | - | -
ijo1366_ECOLI_539_HEX4 | ATP + man → ADP + H+ + man6p | cytosol | - | - | -
ijo1366_ECOLI_630_NTD4 | H2O + CMP → Phosphate + cytd | cytosol | - | - | -
ijo1366_ECOLI_658_CYTDK2 | GTP + cytd → gdp + CMP + H+ | cytosol | - | - | -
ijo1366_ECOLI_659_CYTD | H2O + H+ + cytd → uri + NH3 | cytosol | - | - | -
taxifolin,NADH:oxygen oxidoreductase (8-hydroxylating) | NADH + O2 + H+ + Taxifolin ⇌ H2O + NAD + 2,3-Dihydrogossypetin | cytosol | - | - | -
ijo1366_ECOLI_50_DAGK160 | 1,2-Diacyl-sn-glycerol (dihexadecanoyl, n-C16:0) + ATP → ADP + H+ + 1,2-dihexadecanoyl-sn-glycerol 3-phosphate | cytosol | - | - | -
ijo1366_ECOLI_570_NDPK2 | ATP + udp ⇌ ADP + UTP | cytosol | - | - | -
ijo1366_ECOLI_314_UAGDP | UTP + H+ + acgam1p → PPi + uacgam | cytosol | - | - | -
ijo1366_ECOLI_1119_UAGCVT | uacgam + Phosphoenolpyruvate → Phosphate + uaccg | cytosol | - | - | -
ijo1366_ECOLI_920_UAPGR | NADPH + H+ + uaccg → NADP + uamr | cytosol | - | - | -
ijo1366_ECOLI_1069_UM3PL | ATP + uamr + L-alanine-D-glutamate-meso-2,6-diaminoheptanedioate → ADP + Phosphate + H+ + ugmd | cytosol | - | - | -
ijo1366_ECOLI_516_GTPDPK | ATP + GTP → AMP + H+ + gdptp | cytosol | - | - | -
ijo1366_ECOLI_357_ADPRDP | H2O + adprib → AMP + 2 H+ + ribose-5-phosphate | cytosol | - | - | -
1,4-dihydroxy-2-napthoyl-CoA synthase | H+ + sbzcoa → H2O + 14dhncoa | cytosol | - | - | -
ijo1366_ECOLI_669_ACOAD4f | FAD + Decanoyl-CoA ⇌ fadh2 + (2E)-Decenoyl-CoA | cytosol | - | - | -
ijo1366_ECOLI_194_ECOAH4 | 3hdcoa ⇌ H2O + (2E)-Decenoyl-CoA | cytosol | - | - | -
ijo1366_ECOLI_945_IMPD | H2O + NAD + imp → NADH + H+ + xmp | cytosol | - | - | -
ijo1366_ECOLI_555_RBK_L1 | ATP + L-Ribulose → ADP + H+ + L-ribulose-5-phosphate | cytosol | - | - | -
(1R,2S)-1-hydroxybutane-1,2,4-tricarboxylate:NAD+ oxidoreductase | NAD + Homoisocitrate ⇌ NADH + H+ + Oxaloglutarate | cytosol | - | - | -
ECOLI_207_HACD3i | NAD + 3hocoa → NADH + H+ + 3oocoa | cytosol | - | - | -
Acetyl-CoA C-acyltransferase (hexanoyl-CoA) (r) | Acetyl-CoA + hxcoa ⇌ CoA + 3oocoa | cytosol | - | - | -
ijo1366_ECOLI_1150_TARTD | tartr-L → H2O + Oxaloacetate | cytosol | - | - | -
Oxaloacetate keto-enol-isomerase | Oxaloacetate ⇌ enol-Oxaloacetate | cytosol | - | - | -
ijo1366_ECOLI_1107_NODOx | NADH + 2 O2 + 2 no → NAD + H+ + 2 no3 | cytosol | - | - | -
ijo1366_ECOLI_168_OMPHHX3 | 3 H2O + 2 ATP + NAD + 2-Octaprenyl-6-methoxyphenol → 2-Octaprenyl-6-methoxy-1,4-benzoquinol + NADH + 2 ADP + 2 Phosphate + 3 H+ | cytosol | - | - | -
L-Carnitine hydro-lyase | H+ + crn ⇌ H2O + 4-(Trimethylammonio)but-2-enoate | cytosol | - | - | -
ijo1366_ECOLI_974_SSALy | H2O + NADP + 4-Oxobutanoate → NADPH + Succinate + 2 H+ | cytosol | - | - | -
ijo1366_ECOLI_563_TMK | ATP + thm → ADP + H+ + thmmp | cytosol | - | - | -
NADH:4-nitroquinoline-N-oxide oxidoreductase | 2 NADH + 2 H+ + 4-Nitroquinoline 1-oxide ⇌ H2O + 2 NAD + 4-Hydroxyaminoquinoline N-oxide | cytosol | - | - | -
ijo1366_ECOLI_208_ECOAH3 | 3hocoa ⇌ H2O + oc2coa | cytosol | - | - | -
ijo1366_ECOLI_315_AGDC | H2O + acgam6p → Acetate + gam6p | cytosol | - | - | -
ijo1366_ECOLI_296_G1PACT | Acetyl-CoA + gam1p → CoA + H+ + acgam1p | cytosol | - | - | -
ijo1366_ECOLI_348_PYK | ADP + Phosphoenolpyruvate + H+ → ATP + Pyruvate | cytosol | - | - | -
ijo1366_ECOLI_670_FACOAE100 | H2O + Decanoyl-CoA → CoA + H+ + Decanoate | cytosol | - | - | -
Phenol sulfate sulfohydrolase | H2O + Arylsulfate ⇌ Sulfate + Phenol | cytosol | - | - | -
ijo1366_ECOLI_408_AGM4PCP | H2O + N-Acetyl-D-glucosamine(anhydrous)N-Acetylmuramyl-tetrapeptide → D-Alanine + N-Acetyl-D-glucosamine(anhydrous)N-Acetylmuramyl-tripeptide | cytosol | - | - | -
2-amino-4-ketopentanoate thiolase | Acetyl-CoA + D-Alanine ⇌ CoA + 2-Amino-4-oxopentanoate | cytosol | - | - | -
ijo1366_ECOLI_5_ALAALAr | ATP + 2 D-Alanine ⇌ ADP + Phosphate + H+ + alaala | cytosol | - | - | -
ijo1366_ECOLI_379_DAAD | H2O + FAD + D-Alanine → Pyruvate + NH3 + fadh2 | cytosol | - | - | -
ijo1366_ECOLI_321_ACONTb | H2O + acon-C ⇌ icit | cytosol | - | - | -
ijo1366_ECOLI_1056_ICL | icit → Succinate + glx | cytosol | - | - | -
ijo1366_ECOLI_299_MALS | H2O + Acetyl-CoA + glx → CoA + H+ + L-Malate | cytosol | - | - | -
ijo1366_ECOLI_1077_MDH3 | L-Malate + mql7 → Oxaloacetate + Menaquinol | cytosol | - | - | -
sarcosine:oxygen oxidoreductase (deaminating) | H2O + O2 + sarcs ⇌ H2O2 + glx + Methanamine | cytosol | - | - | -
ijo1366_ECOLI_830_GLYCLTDx | NADH + glx + H+ → NAD + glyclt | cytosol | - | - | -
ijo1366_ECOLI_845_GLYCTO3 | glyclt + mql7 → glx + Menaquinol | cytosol | - | - | -
ijo1366_ECOLI_128_EDA | 2ddg6p → Pyruvate + DL-Glyceraldehyde 3-phosphate | cytosol | - | - | -
ijo1366_ECOLI_923_OMPDC | H+ + orot5p → CO2 + ump | cytosol | - | - | -
2,3 dioxo-L-gulonate reductase | NADH + H+ + 23doguln → NAD + 3dhguln | cytosol | - | - | -
rxn03282 | NAD + 5beta-Cholestane-3alpha,7alpha,26-triol ⇌ NADH + H+ + 3alpha,7alpha-Dihydroxy-5beta-cholestan-26-al | cytosol | - | - | -
ijo1366_ECOLI_549_PYDAMK | ATP + pydam → ADP + H+ + pyam5p | cytosol | - | - | -
ijo1366_R08557 | NAD + chol → NADH + H+ + betald | cytosol | - | - | -
ijo1366_ECOLI_576_BETALDHy | H2O + NADP + betald → NADPH + 2 H+ + glyb | cytosol | - | - | -
2,3-dehydroadipyl-CoA hydratase | H2O + 23dhacoa ⇌ 3hadpcoa | cytosol | - | - | -
ijo1366_ECOLI_402_NTD7 | H2O + AMP → Phosphate + adn | cytosol | - | - | -
ijo1366_ECOLI_848_GLCP | Phosphate + glycogen → Glucose-1-phosphate | cytosol | - | - | -
ijo1366_ECOLI_491_GLGC | ATP + H+ + Glucose-1-phosphate → PPi + ADPglucose | cytosol | - | - | -
ijo1366_ECOLI_441_ASPO4 | L-Aspartate + mql7 → H+ + Menaquinol + iasp | cytosol | - | - | -
ijo1366_ECOLI_688_QULNS | Glycerone-phosphate + iasp → 2 H2O + Phosphate + quln | cytosol | - | - | -
ijo1366_ECOLI_895_EAR181x | NADH + H+ + Trans-3-cis-11-vacceoyl-[acyl-carrier protein] → NAD + Cis-octadec-11-enoyl-[acyl-carrier protein] (n-C18:1) | cytosol | - | - | -
Pyrophosphate:L-serine O-phosphotransferase | PPi + L-Serine ⇌ Phosphate + pser-L | cytosol | - | - | -
ijo1366_ECOLI_541_NADK | ATP + NAD → NADP + ADP + H+ | cytosol | - | - | -
4-Chlorobenzoate chlorohydrolase | H2O + 4-Chlorobenzoate ⇌ H+ + 4hbz + cl | cytosol | - | - | -
ijo1366_ECOLI_255_HBZOPT | 4hbz + octdp → PPi + 3ophb | cytosol | - | - | -
ijo1366_ECOLI_239_OPHBDC | H+ + 3ophb → CO2 + 2-Octaprenylphenol | cytosol | - | - | -
ijo1366_ECOLI_447_ATHRDHr | NADP + athr-L ⇌ NADPH + H+ + 2aobut | cytosol | - | - | -
ijo1366_ECOLI_124_AOBUTDs | H+ + 2aobut → CO2 + aact | cytosol | - | - | -
ijo1366_ECOLI_398_SPMS | Putrescine + ametam → H+ + 5mta + Spermidine | cytosol | - | - | -
ijo1366_ECOLI_273_MTAN | H2O + 5mta → Adenine + 5mtr | cytosol | - | - | -
ECOLI_275_MTRK | ATP + 5mtr → ADP + H+ + methylthioribose-1-phosphate | cytosol | - | - | -
ECOLI_271_MTRI | methylthioribose-1-phosphate ⇌ methylthioribulose-1-phosphate | cytosol | - | - | -
ijo1366_ECOLI_308_SPMDAT2 | Acetyl-CoA + Spermidine → CoA + H+ + n8aspmd | cytosol | - | - | -
rxn02425 | H2O + L-methylmalonyl-CoA ⇌ CoA + Methylmalonate | cytosol | - | - | -
Acylphosphatase (C18:1) | H2O + Octadecanoyl-phosphate (n-C18:1) → Phosphate + 2 H+ + Octadecenoate (n-C18:1) | cytosol | - | - | -
Acylphosphatase (C16:0) | H2O + Hexadecanoyl-phosphate (n-C16:0) → Phosphate + 2 H+ + hdca | cytosol | - | - | -
ijo1366_ECOLI_971_XAND | H2O + NAD + xan → NADH + H+ + urate | cytosol | - | - | -
ijo1366_ECOLI_34_URIC | 2 H2O + O2 + urate → CO2 + H2O2 + alltn | cytosol | - | - | -
ijo1366_ECOLI_40_NTRIR2x | 3 NADH + 5 H+ + no2 → 2 H2O + 3 NAD + NH3 | cytosol | - | - | -
Inorganic triphosphatase | H2O + Triphosphate → Phosphate + PPi + H+ | cytosol | - | - | -
ECOLI_1113_ODECOAI | Octadecenoyl-CoA (n-C18:1CoA) → Trans-Octadec-2-enoyl-CoA | cytosol | - | - | -
ijo1366_ECOLI_1033_UM4PCP | H2O + um4p → D-Alanine + ugmd | cytosol | - | - | -
ECOLI_478_URIDK2r | ATP + dump ⇌ ADP + dudp | cytosol | - | - | -
ijo1366_ECOLI_225_3OAR181 | 3-oxo-cis-vacc-11-enoyl-[acyl-carrier protein] + NADPH + H+ → (R)-3-hydroxy-cis-vacc-11-enoyl-[acyl-carrier protein] + NADP | cytosol | - | - | -
ijo1366_ECOLI_446_THRA2i | athr-L → Glycine + Acetaldehyde | cytosol | - | - | -
ECOLI_23_FECRMR3 | rbflvrd + 2 fecrm → 2 Fe2+ + 2 H+ + Riboflavin + 2 fecrm-un | cytosol | - | - | -
ijo1366_ECOLI_561_SHKK | ATP + skm → ADP + H+ + skm5p | cytosol | - | - | -
ijo1366_ECOLI_1118_PSCVT | Phosphoenolpyruvate + skm5p ⇌ Phosphate + 3psme | cytosol | - | - | -
ijo1366_ECOLI_244_CHORS | 3psme → Phosphate + chor | cytosol | - | - | -
ijo1366_ECOLI_619_CHORM | chor → pphn | cytosol | - | - | -
ijo1366_ECOLI_1102_PPND | NAD + pphn → NADH + CO2 + p-hydroxyphenylpyruvate | cytosol | - | - | -
ijo1366_ECOLI_617_CHRPL | chor → Pyruvate + 4hbz | cytosol | - | - | -
ijo1366_ECOLI_622_ICHORS | chor ⇌ ichor | cytosol | - | - | -
ijo1366_ECOLI_134_2DGULRx | 2-Dehydro-L-gulonate + NADH + H+ → NAD + idon-L | cytosol | - | - | -
4-Carboxy-4-hydroxy-2-oxoadipate hydro-lyase | 4-Carboxy-4-hydroxy-2-oxoadipate ⇌ H2O + 4-Carboxy-2-oxo-3-hexenedioate | cytosol | - | - | -
ijo1366_ECOLI_432_ARGSS | ATP + L-Aspartate + citr-L → PPi + AMP + H+ + argsuc | cytosol | - | - | -
ditrans,dicis-pentaprenyl-diphosphate:isopentenyl-diphosphatepentaprenylcistransferase | ipdp + ditrans,dicis-Pentaprenyl diphosphate ⇌ PPi + ditrans,tricis-Hexaprenyl diphosphate | cytosol | - | - | -
GTP:GTP guanylyltransferase | 2 GTP ⇌ PPi + gp4g | cytosol | - | - | -
ijo1366_ECOLI_852_GP4GH | H2O + gp4g → 2 gdp + 2 H+ | cytosol | - | - | -
4,4-Dimethyl-5alpha-cholest-7-en-3beta-ol,hydrogen-donor:oxygen | NADH + O2 + H+ + 4,4-Dimethyl-5alpha-cholest-7-en-3beta-ol ⇌ H2O + NAD + 4beta-Hydroxymethyl-4alpha-methyl-5alpha-cholest-7-en-3beta-ol | cytosol | - | - | -
4,4-dimethyl-5a-cholest-7-en-3b-ol,hydrogen-donor:oxygen | NADPH + O2 + H+ + 4beta-Hydroxymethyl-4alpha-methyl-5alpha-cholest-7-en-3beta-ol ⇌ 2 H2O + NADP + 3beta-Hydroxy-4beta-methyl-5alpha-cholest-7-ene-4alpha-carbaldehyde | cytosol | - | - | -
3beta-hydroxy-4beta-methyl-5alpha-cholest-7-ene-4alpha- | NADH + O2 + H+ + 3beta-Hydroxy-4beta-methyl-5alpha-cholest-7-ene-4alpha-carbaldehyde ⇌ H2O + NAD + 3beta-Hydroxy-4beta-methyl-5alpha-cholest-7-ene-4alpha-carboxylate | cytosol | - | - | -
ijo1366_ECOLI_522_SERASr | ATP + L-Serine + H+ ⇌ PPi + L-seryl-AMP | cytosol | - | - | -
ijo1366_ECOLI_178_IPMD | NAD + 3c2hmp → NADH + H+ + 3c4mop | cytosol | - | - | -
ijo1366_ECOLI_180_OMCDC | H+ + 3c4mop → CO2 + 4mop | cytosol | - | - | -
Aryl-alcohol:oxygen oxidoreductase | O2 + Phenylcarbinol ⇌ H2O2 + Benzaldehyde | cytosol | - | - | -
ijo1366_ECOLI_748_FEENTERR1 | fadh2 + 2 feenter → FAD + 2 Fe2+ + 2 H+ + 2 Enterochelin | cytosol | - | - | -
ijo1366_ECOLI_496_GNK | ATP + glcn → ADP + H+ + 6pgc | cytosol | - | - | -
ijo1366_ECOLI_279_GND | NADP + 6pgc → NADPH + CO2 + ru5p-D | cytosol | - | - | -
L-phenylalanine,tetrahydrobiopterin:oxygen | O2 + L-Phenylalanine + Tetrahydrobiopterin ⇌ L-Tyrosine + 4a-Hydroxytetrahydrobiopterin | cytosol | - | - | -
4a-hydroxytetrahydrobiopterin hydro-lyase | 4a-Hydroxytetrahydrobiopterin ⇌ H2O + Dihydrobiopterin | cytosol | - | - | -
ijo1366_ECOLI_219_IPPS | H2O + Acetyl-CoA + 3mob → CoA + H+ + 3c3hmp | cytosol | - | - | -
ijo1366_ECOLI_150_IPPMIb | H2O + 2ippm ⇌ 3c3hmp | cytosol | - | - | -
PPTT | ipdp + pendp → PPi + all-trans-Hexaprenyl diphosphate | cytosol | - | - | -
trans-hexaprenyltranstransferase | ipdp + all-trans-Hexaprenyl diphosphate → PPi + all-trans-Heptaprenyl diphosphate | cytosol | - | - | -
rxn12008 | ipdp + all-trans-Heptaprenyl diphosphate → PPi + octdp | cytosol | - | - | -
3-hydroxyacyl-CoA dehydrogenase (3-oxotetradecanoyl-CoA) | NADH + H+ + 3otdcoa ⇌ NAD + 3htdcoa | cytosol | - | - | -
16alpha-Hydroxysteroid:NADP+ 16-oxidoreductase | NADP + 16alpha-Hydroxysteroid ⇌ NADPH + H+ + 16-Oxosteroid | cytosol | - | - | -
ijo1366_ECOLI_815_GLCRD | glcr → H2O + 5dh4dglc | cytosol | - | - | -
ijo1366_ECOLI_982_FACOAE80 | H2O + occoa → CoA + H+ + octa | cytosol | - | - | -
Phosphofructokinase (s7p) | ATP + s7p → ADP + H+ + s17bp | cytosol | - | - | -
Citramalyl-CoA hydro-lyase | Citramalyl-CoA ⇌ H2O + Itaconyl-CoA | cytosol | - | - | -
ijo1366_ECOLI_1073_LALGP | H2O + L-alanine-L-glutamate → L-Glutamate + L-Alanine | cytosol | - | - | -
ijo1366_ECOLI_51_DAGK161 | 1,2-Diacyl-sn-glycerol (dihexadec-9-enoyl, n-C16:1) + ATP → ADP + H+ + 1,2-dihexadec-9-enoyl-sn-glycerol 3-phosphate | cytosol | - | - | -
ijo1366_ECOLI_1017_FACOAE180 | H2O + stcoa → CoA + H+ + ocdca | cytosol | - | - | -
NADH:N-hydroxy-2-acetamidofluorene N-oxidoreductase | H2O + NAD + 2-Acetamidofluorene ⇌ NADH + H+ + N-Hydroxy-2-acetamidofluorene | cytosol | - | - | -
L-Sorbose:oxygen 5-oxidoreductase | O2 + L-Sorbose ⇌ H2O2 + 5-Dehydro-D-fructose | cytosol | - | - | -
ijo1366_ECOLI_944_NTD11 | H2O + imp → Phosphate + ins | cytosol | - | - | -
ijo1366_ECOLI_947_INSH | H2O + ins → rib-D + HYXN | cytosol | - | - | -
rxn02724 | NAD + Leukotriene B4 ⇌ NADH + H+ + 12-Keto-LTB4 | cytosol | - | - | -
ijo1366_ECOLI_544_PPKr | ATP + Phosphate ⇌ ADP + PPi | cytosol | - | - | -
ijo1366_ECOLI_81_2AGPEAT120 | 2-Acyl-sn-glycero-3-phosphoethanolamine (n-C12:0) + ATP + ddca → PPi + AMP + Phosphatidylethanolamine (didodecanoyl, n-C12:0) | cytosol | - | - | -
4-Cresol,NADPH:oxogen oxidoreductase (2-hydroxylating) | NADPH + O2 + H+ + 4crsol ⇌ H2O + NADP + 4-Methylcatechol | cytosol | - | - | -
ijo1366_R07770 | ATP + lipoate → PPi + lipoamp | cytosol | - | - | -
ijo1366_ECOLI_512_GMHEPK | ATP + gmhep7p → ADP + H+ + gmhep17bp | cytosol | - | - | -
ijo1366_ECOLI_731_ETHAAL | etha → Acetaldehyde + NH3 | cytosol | - | - | -
ijo1366_ECOLI_400_ADK3 | AMP + GTP ⇌ ADP + gdp | cytosol | - | - | -
ijo1366_ECOLI_917_EAR180y | NADPH + H+ + Trans-octadec-2-enoyl-[acyl-carrier protein] → NADP + Octadecanoyl-ACP (n-C18:0ACP) | cytosol | - | - | -
Acyl-(acyl carrier protein):phosphate acyltransferase (C18:0) | Phosphate + H+ + Octadecanoyl-ACP (n-C18:0ACP) → ACP + Octadecanoyl-phosphate (n-C18:0) | cytosol | - | - | -
ijo1366_ECOLI_59_AGPAT180 | 1-octadecanoyl-sn-glycerol 3-phosphate + Octadecanoyl-ACP (n-C18:0ACP) → ACP + 1,2-dioctadecanoyl-sn-glycerol 3-phosphate | cytosol | - | - | -
ijo1366_ECOLI_3_PPBNGS | 2 5aop → 2 H2O + H+ + ppbng | cytosol | - | - | -
ijo1366_ECOLI_934_HMBS | H2O + 4 ppbng → Hydroxymethylbilane + 4 NH3 | cytosol | - | - | -
ijo1366_ECOLI_1048_UPP3S | Hydroxymethylbilane → H2O + UroporphyrinogenIII | cytosol | - | - | -
ijo1366_ECOLI_39_UPPDC1 | 4 H+ + UroporphyrinogenIII → 4 CO2 + cpppg3 | cytosol | - | - | -
ijo1366_ECOLI_710_SHCHD2 | NAD + dscl → NADH + H+ + scl | cytosol | - | - | -
ijo1366_ECOLI_593_PGSA120 | Glycerol-3-phosphate + CDP-1,2-didodecanoylglycerol → CMP + H+ + Phosphatidylglycerophosphate (didodecanoyl, n-C12:0) | cytosol | - | - | -
ECOLI_1031_UDCPDP | H2O + C03543 → Phosphate + H+ + Undecaprenylphosphate | cytosol | - | - | -
rxn11517 | Cholesterol → 2 H+ + Provitamin D3 | cytosol | - | - | -
ijo1366_ECOLI_860_GTPCII2 | 3 H2O + GTP → 2,5-Diamino-6-(ribosylamino)-4-(3H)-pyrimidinone 5'-phosphate + PPi + for + 2 H+ | cytosol | - | - | -
ijo1366_ECOLI_77_DHPPDA2 | 2,5-Diamino-6-(ribosylamino)-4-(3H)-pyrimidinone 5'-phosphate + H2O + H+ → 5apru + NH3 | cytosol | - | - | -
ijo1366_ECOLI_265_APRAUR | NADPH + H+ + 5apru → NADP + 5aprbu | cytosol | - | - | -
ijo1366_ECOLI_264_PMDPHT | H2O + 5aprbu → Phosphate + 4r5au | cytosol | - | - | -
ijo1366_ECOLI_918_EAR160y | NADPH + H+ + tpalm2eACP → NADP + palmACP | cytosol | - | - | -
ijo1366_ECOLI_412_AM4PCP | H2O + 1,6-anhydrous-N-Acetylmuramyl-tetrapeptide → D-Alanine + 1,6-anhydrous-N-Acetylmuramyl-tripeptide | cytosol | - | - | -
ijo1366_ECOLI_411_AM3PA | H2O + 1,6-anhydrous-N-Acetylmuramyl-tripeptide → L-alanine-D-glutamate-meso-2,6-diaminoheptanedioate + anhm | cytosol | - | - | -
ijo1366_ECOLI_771_FCI | fuc-L ⇌ fcl-L | cytosol | - | - | -
ijo1366_ECOLI_483_FCLK | ATP + fcl-L → ADP + H+ + fc1p | cytosol | - | - | -
ijo1366_ECOLI_750_FALGTHLs | GSH + Formaldehyde ⇌ Hydroxymethylglutathione | cytosol | - | - | -
ijo1366_ECOLI_1050_FALDH2 | NAD + Hydroxymethylglutathione ⇌ NADH + H+ + Sfglutth | cytosol | - | - | -
ijo1366_ECOLI_604_PSSA181 | L-Serine + CDP-1,2-dioctadec-11-enoylglycerol → CMP + H+ + Phosphatidylserine (dioctadec-11-enoyl, n-C18:1) | cytosol | - | - | -
ijo1366_ECOLI_931_PSD181 | H+ + Phosphatidylserine (dioctadec-11-enoyl, n-C18:1) → CO2 + Phosphatidylethanolamine (dioctadec-11-enoyl, n-C18:1) | cytosol | - | - | -
ijo1366_ECOLI_253_HOPNTAL | 4h2opntn → Pyruvate + Acetaldehyde | cytosol | - | - | -
ijo1366_ECOLI_976_NMNN | H2O + Nicotinamide ribonucleotide → H+ + ribose-5-phosphate + Nicotinamide | cytosol | - | - | -
ijo1366_ECOLI_975_NNAM | H2O + Nicotinamide → Niacin + NH3 | cytosol | - | - | -
ijo1366_ECOLI_245_CYSSADS | 2 H+ + 3sala → L-Alanine + so2 | cytosol | - | - | -
ijo1366_ECOLI_956_MLTG3 | H2O + Maltopentaose → D-Glucose + maltttr | cytosol | - | - | -
Acetyl-CoA C-acyltransferase (decanoyl-CoA) (r) | Acetyl-CoA + Decanoyl-CoA ⇌ CoA + 3oddcoa | cytosol | - | - | -
ijo1366_ECOLI_675_DCYTD | H2O + H+ + Deoxycytidine → Deoxyuridine + NH3 | cytosol | - | - | -
ijo1366_ECOLI_78_DAPE | 26dap-LL ⇌ 26dap-M | cytosol | - | - | -
ijo1366_ECOLI_80_DAPDC | H+ + 26dap-M → CO2 + L-Lysine | cytosol | - | - | -
L-lysine:oxygen 6-oxidoreductase (deaminating) | H2O + O2 + L-Lysine ⇌ NH3 + H2O2 + Allysine | cytosol | - | - | -
ijo1366_ECOLI_393_ALTRH | altrn → H2O + 2ddglcn | cytosol | - | - | -
ijo1366_ECOLI_624_CITL | Citrate → Acetate + Oxaloacetate | cytosol | - | - | -
ijo1366_ECOLI_401_AMPN | H2O + AMP → ribose-5-phosphate + Adenine | cytosol | - | - | -
ijo1366_ECOLI_305_PTAr | Phosphate + Acetyl-CoA ⇌ CoA + actp | cytosol | - | - | -
ijo1366_ECOLI_696_DHORD2 | dhor-S + Q → orot + QH2 | cytosol | - | - | -
rxn04132 | H2O + 5-Hydroxyisourate ⇌ CO2 + (R)-Allantoin | cytosol | - | - | -
ijo1366_ECOLI_409_AGM4PA | H2O + N-Acetyl-D-glucosamine(anhydrous)N-Acetylmuramyl-tetrapeptide → L-alanine-D-glutamate-meso-2,6-diaminoheptanedioate-D-alanine + N-Acetyl-D-glucosamine(anhydrous)N-Acetylmuramic acid | cytosol | - | - | -
ijo1366_ECOLI_262_PRASCS | ATP + L-Aspartate + 5aizc → ADP + Phosphate + H+ + 25aics | cytosol | - | - | -
ijo1366_ECOLI_352_AGMHE | adphep-DD → adphep-LD | cytosol | - | - | -
ijo1366_ECOLI_354_HEPT2 | adphep-LD + Heptosyl-kdo2-lipidA → ADP + H+ + Heptosyl-heptosyl-kdo2-lipidA | cytosol | - | - | -
ijo1366_ECOLI_530_HEPK1 | ATP + Heptosyl-heptosyl-kdo2-lipidA → ADP + H+ + Phospho-heptosyl-heptosyl-kdo2-lipidA | cytosol | - | - | -
ATP aminohydrolase | H2O + ATP ⇌ NH3 + ITP | cytosol | - | - | -
ijo1366_ECOLI_888_NADPHQR3 | NADPH + H+ + mql7 → NADP + Menaquinol | cytosol | - | - | -
glutathione:NADP+ oxidoreductase (CoA-acylating) | NADP + CoA + GSH ⇌ NADPH + H+ + CoA-glutathione | cytosol | - | - | -
hexadecanal:NAD+ oxidoreductase (CoA-acylating) | NAD + CoA + Hexadecanal ⇌ NADH + H+ + Palmitoyl-CoA | cytosol | - | - | -
ijo1366_ECOLI_741_ACOAD7f | FAD + Palmitoyl-CoA ⇌ fadh2 + hdcoa | cytosol | - | - | -
3-cis-2-trans-enoyl-CoA isomerase | Hexadecenoyl-CoA (n-C16:1CoA) ⇌ hdcoa | cytosol | - | - | -
ECOLI_968_ALDD19x | H2O + NAD + pacald → NADH + 2 H+ + pac | cytosol | - | - | -
ijo1366_ECOLI_458_PACCOAL | ATP + CoA + pac → PPi + AMP + phaccoa | cytosol | - | - | -
Ring 1,2-phenylacetyl-CoA epoxidase (NADPH) | NADPH + O2 + H+ + phaccoa → H2O + NADP + Ring 1,2-epoxyphenylacetyl-CoA | cytosol | - | - | -
ijo1366_ECOLI_977_NMNDA | H2O + Nicotinamide ribonucleotide → Nicotinate ribonucleotide + NH3 | cytosol | - | - | -
ijo1366_ECOLI_444_ASAD | NADP + Phosphate + aspsa ⇌ NADPH + H+ + 4-Phospho-L-aspartate | cytosol | - | - | -
ijo1366_ECOLI_436_ASPK | ATP + L-Aspartate ⇌ ADP + 4-Phospho-L-aspartate | cytosol | - | - | -
ijo1366_ECOLI_957_MLTG1 | H2O + malttr → D-Glucose + Maltose | cytosol | - | - | -
ijo1366_ECOLI_1083_AMALT3 | Maltose + Maltopentaose → D-Glucose + Maltohexaose | cytosol | - | - | -
ditrans,tetracis-heptaprenyl-diphosphate:isopentenyl-diphosphateheptaprenylcistransferase | ipdp + ditrans,tetracis-Heptaprenyl diphosphate ⇌ PPi + ditrans,pentacis-Octaprenyl diphosphate | cytosol | - | - | -
ijo1366_ECOLI_260_PPCDC | H+ + (R)-4'-Phosphopantothenoyl-L-cysteine → CO2 + pan4p | cytosol | - | - | -
ijo1366_ECOLI_521_PTPATi | ATP + H+ + pan4p → PPi + dpcoa | cytosol | - | - | -
ijo1366_ECOLI_474_DPCOAK | ATP + dpcoa → ADP + CoA + H+ | cytosol | - | - | -
ijo1366_ECOLI_144_TMAOR2 | 2-Demethylmenaquinol 8 + H+ + tmao → H2O + tma + 2dmmq8 | cytosol | - | - | -
Cyclic pyranopterin monophosphate synthase | H2O + GTP → PPi + Cyclic pyranopterin monophosphate; C18239 | cytosol | - | - | -
(R)-Lactaldehyde:NAD+ oxidoreductase (glutathione-formylating) | NAD + GSH + lald-D ⇌ NADH + H+ + lgt-S | cytosol | - | - | -
ijo1366_ECOLI_179_IPPMIa | 3c2hmp ⇌ H2O + 2ippm | cytosol | - | - | -
(R)-Mevalonate:NADP+ oxidoreductase | NADP + Mevalonic acid ⇌ NADPH + H+ + Mevaldate | cytosol | - | - | -
(R)-Mevalonate:NAD+ oxidoreductase | NAD + Mevalonic acid ⇌ NADH + H+ + Mevaldate | cytosol | - | - | -
ECOLI_800_MAN1PT2 | gdp + H+ + C03812 → Phosphate + GDP-mannose | cytosol | - | - | -
ijo1366_ECOLI_1153_THRD_L | L-Threonine → 2-Oxobutyrate + NH3 | cytosol | - | - | -
(S)-2-Aceto-2-hydroxybutanoate pyruvate-lyase (carboxylating) | 2-Oxobutyrate + 2-Hydroxyethyl-ThPP → TPP + 2ahbut | cytosol | - | - | -
ijo1366_ECOLI_490_FRULYSK | ATP + Fructoselysine → ADP + H+ + Fructoselysine Phosphate | cytosol | - | - | -
ijo1366_ECOLI_788_GLCTR2 | udpg + Galactosyl-glucosyl-inner core oligosaccharide lipid A → udp + H+ + Glucosyl-galactosyl-glucosyl-inner core oligosaccharide lipid A | cytosol | - | - | -
ijo1366_ECOLI_606_CDAPPA180 | H2O + CDP-1,2-dioctadecanoylglycerol → CMP + 2 H+ + 1,2-dioctadecanoyl-sn-glycerol 3-phosphate | cytosol | - | - | -
ijo1366_ECOLI_837_G3PD6 | Glycerol-3-phosphate + mql7 → Glycerone-phosphate + Menaquinol | cytosol | - | - | -
ijo1366_ECOLI_687_MGSA | Glycerone-phosphate → Phosphate + mthgxl | cytosol | - | - | -
ijo1366_ECOLI_964_GLYOX3 | H2O + mthgxl → H+ + lac-D | cytosol | - | - | -
ijo1366_ECOLI_29_SADH | 2 H2O + 2 H+ + N2-Succinyl-L-arginine → CO2 + 2 NH3 + N2-Succinyl-L-ornithine | cytosol | - | - | -
ijo1366_ECOLI_452_CYTK1 | ATP + CMP ⇌ ADP + cdp | cytosol | - | - | -
ijo1366_ECOLI_638_CRNCDH | L-Carnitinyl-CoA ⇌ H2O + Crotonobetainyl-CoA | cytosol | - | - | -
ijo1366_ECOLI_1026_TRE6PH | H2O + tre6p → D-Glucose + D-glucose-6-phosphate | cytosol | - | - | -
ECOLI_693_DHNPA2 | dhnpt → 6-hydroxymethyl dihydropterin + gcald | cytosol | - | - | -
ijo1366_ECOLI_991_PAPA181 | H2O + 1,2-dioctadec-11-enoyl-sn-glycerol 3-phosphate → 1,2-Diacyl-sn-glycerol (dioctadec-11-enoyl, n-C18:1) + Phosphate | cytosol | - | - | -
21-Hydroxysteroid:NAD+ 21-oxidoreductase | NAD + Pregnan-21-ol ⇌ NADH + H+ + Pregnan-21-al | cytosol | - | - | -
ijo1366_ECOLI_935_FACOAE161 | H2O + Hexadecenoyl-CoA (n-C16:1CoA) → CoA + H+ + Hexadecenoate (n-C16:1) | cytosol | - | - | -
Cinchonidinone:NADPH oxidoreductase | NADPH + H+ + Cinchonidinone ⇌ NADP + Cinchonidine | cytosol | - | - | -
ijo1366_ECOLI_102_2AGPGAT120 | 2-Acyl-sn-glycero-3-phosphoglycerol (n-C12:0) + ATP + ddca → PPi + AMP + Phosphatidylglycerol (didodecanoyl, n-C12:0) | cytosol | - | - | -
ijo1366_ECOLI_1020_SGDS | H2O + sucglu → L-Glutamate + Succinate | cytosol | - | - | -
ijo1366_ECOLI_631_PPC | H2O + CO2 + Phosphoenolpyruvate → Phosphate + Oxaloacetate + H+ | cytosol | - | - | -
Oxalyl-CoA decarboxylase | H+ + oxalcoa → CO2 + forcoa | cytosol | - | - | -
(R,R)-Tartrate carboxy-lyase | tartr-L ⇌ CO2 + glyc-R | cytosol | - | - | -
ijo1366_ECOLI_510_GLYCK | ATP + glyc-R → ADP + H+ + 3pg | cytosol | - | - | -
ijo1366_ECOLI_1109_LSERDHr | NADP + L-Serine ⇌ NADPH + H+ + 2amsa | cytosol | - | - | -
ijo1366_ECOLI_1145_SERD_L | L-Serine → Pyruvate + NH3 | cytosol | - | - | -
rxn02863 | FAD + 3-Dehydrosphinganine ⇌ fadh2 + 3-Ketosphingosine | cytosol | - | - | -
ijo1366_ECOLI_443_ASPO3 | L-Aspartate + Q → H+ + QH2 + iasp | cytosol | - | - | -
ijo1366_ECOLI_551_PYDXNK | ATP + pydxn → ADP + H+ + pdx5p | cytosol | - | - | -
ADP:thymidine 5'-phosphotransferase | ADP + thymd ⇌ AMP + dtmp | cytosol | - | - | -
ijo1366_ECOLI_717_NTD5 | H2O + dtmp → Phosphate + thymd | cytosol | - | - | -
ijo1366_ECOLI_476_DTMPK | ATP + dtmp ⇌ ADP + dTDP | cytosol | - | - | -
ijo1366_ECOLI_475_NDPK4 | ATP + dTDP ⇌ ADP + TTP | cytosol | - | - | -
dTTP:alpha-D-galactose-1-phosphate thymidylyltransferase | gal1p + TTP ⇌ PPi + dTDP-galactose | cytosol | - | - | -
dTDP-D-galactose:NAD+ 6-oxidoreductase | H2O + 2 NAD + dTDP-galactose ⇌ 2 NADH + 2 H+ + dTDP-D-galacturonate | cytosol | - | - | -
ijo1366_ECOLI_919_TRDR | NADPH + H+ + trdox → NADP + trdrd | cytosol | - | - | -
ijo1366_ECOLI_1094_METSOXR1 | trdrd + metsox-S-L → H2O + L-Methionine + trdox | cytosol | - | - | -
ijo1366_ECOLI_942_FACOAE60 | H2O + hxcoa → CoA + H+ + hxa | cytosol | - | - | -
ijo1366_ECOLI_303_HXCT | Acetyl-CoA + hxa → Acetate + hxcoa | cytosol | - | - | -